Generated by homology with MetaCyc database (JunGeng/Microbiota-D3): UDP-N-acetylmuramoyl-pentapeptide biosynthesis III (meso-diaminopimelate containing)
Organism: Streptococcus constellatus subsp. constellatus
4 reactions and 5 genes.

reaction | equation | compartment | EC | gene rule | PMID
DALADALALIG-RXN: D-alanine-D-alanine ligase;D-alaninemdashD-alanine ligase;D-alanine--D-alanine ligase;D-alanine:D-alanine ligase | ATP + 2 D-alanine → ADP + D-alanyl-D-alanine + H+ + phosphate | system | 6.3.2.4 | I6J13_RS04280 | -
UDPNACETYLGLUCOSAMENOLPYRTRANS-RXN: UDP-N-acetylglucosamine 1-carboxyvinyltransferase;UDP-N-acetylglucosamine enolpyruvyl transferase | phosphoenolpyruvate + UDP-N-acetyl-alpha-D-glucosamine → phosphate + UDP-N-acetyl-alpha-D-glucosamine-enolpyruvate | system | 2.5.1.7 | I6J13_RS01720 or murA | -
UDPNACETYLMURAMATEDEHYDROG-RXN: UDP-N-acetylenolpyruvylglucosamine reductase;UDP-N-acetylenolpyruvoylglucosamine reductase | NADPH + H+ + UDP-N-acetyl-alpha-D-glucosamine-enolpyruvate → NADP+ + UDP-N-acetyl-alpha-D-muramate | system | 1.3.1.98 | murB | -
UDP-NACMUR-ALA-LIG-RXN: UDP-N-acetylmuramatemdashL-alanine ligase;UDP-N-acetylmuramate--L-alanine ligase;UDP-N-acetylmuramoyl--L-alanine ligase | ATP + L-alanine + UDP-N-acetyl-alpha-D-muramate → ADP + UDP-N-acetyl-alpha-D-muramoyl-L-alanine + H+ + phosphate | system | 6.3.2.8 | murC | -

Genes: I6J13_RS04280, murB, I6J13_RS01720, murA, murC